Leptolyngbya_sp.O-77 (paromita98/RECONSTRUCTION-OF-GENOME-SCALE-METABOLIC-MODEL): lipid IVA biosynthesis (generic)
Organism: an organism or community that the file does not name
4 reactions and 4 genes.

1. (R)-3-Hydroxytetradecanoly-[acyl-carrier-protein]:UDP-N-acetyl-glucosamine 3-O-(3-hydroxytetradecanoyl)transferase (rxn06729_c0), EC 2.3.1.129
   UDP-N-acetylglucosamine + HMA -> UDP-3-O-(beta-hydroxymyristoyl)-N-acetylglucosamine + ACP  (cytosol)
   Genes: NZ_AP017367_1_259306_258533

2. UDP-3-O-[(3R)-3-hydroxymyristoyl]-N-acetylglucosamine amidohydrolase (rxn03146_c0), EC 3.5.1.108
   H2O + UDP-3-O-(beta-hydroxymyristoyl)-N-acetylglucosamine <-> Acetate + UDP-3-O-(beta-hydroxymyristoyl)-D-glucosamine  (cytosol)
   Genes: NZ_AP017367_1_260820_260005

3. (3R)-3-hydroxymyristoyl-[acyl-carrier protein]:UDP-3-O-[(3R)-3-hydroxymyristoyl]-alpha-D-glucosamine N-acetyltransferase (rxn06723_c0), EC 2.3.1.191
   UDP-3-O-(beta-hydroxymyristoyl)-D-glucosamine + HMA -> H+ + UDP-2,3-bis(3-hydroxytetradecanoyl)glucosamine + ACP  (cytosol)
   Genes: NZ_AP017367_1_4964681_4963635

4. UDP-2,3-bis(3-hydroxytetradecanoyl)glucosamine:2,3-bis-(3-hydroxytetradecanoyl)-alpha-D-glucosaminyl-1-phosphate 2,3-bis(3-hydroxytetradecanoyl)-glucosaminyltransferase (rxn03159_c0), EC 2.4.1.182
   UDP-2,3-bis(3-hydroxytetradecanoyl)glucosamine + Lipid X <-> UDP + Lipid A disaccharide  (cytosol)
   Genes: NZ_AP017367_1_258446_257304